nucleoside and nucleotide degradation (archaea) in Bacteroides thetaiotaomicron
Subsystem of Generated by homology with MetaCyc database (JunGeng/Microbiota-D3), a genome-scale metabolic model of Bacteroides thetaiotaomicron. It holds 3 reactions and 3 genes.

1. guanosine phosphorylase, EC 2.4.2.15, 2.4.2.1
   guanosine + phosphate <-> guanine + alpha-D-ribose-1-phosphate  (system)
   Genes: NP_810794.1

2. uridine phosphorylase, EC 2.4.2.2, 2.4.2.3
   phosphate + uridine <-> alpha-D-ribose-1-phosphate + uracil  (system)
   Genes: NP_813465.1

3. cytidine kinase, EC 2.7.1.213
   ATP + cytidine -> ADP + CMP + H+  (system)
   Genes: NP_809097.1